NT5008 (franciscozorrilla/melanie_screen_GEMs), a genome-scale metabolic model of an organism or community that the file does not name: subsystems with one or two reactions
The model file names no subsystems; reactions are grouped by the subsystem or pathway that their identifiers have in BiGG, VMH, KEGG or MetaCyc, so a group may be only a fragment of its pathway.

2PG transport
- H+ [extracellular space] + D-Glycerate 2-phosphate [extracellular space] ⇌ D-Glycerate 2-phosphate [cytosol] + H+ [cytosol]. D Glycerate 2 phosphate transport inout via proton symport, no gene assigned.

Benzoate degradation
- Coenzyme A + 3-Oxoadipyl-CoA → Acetyl-CoA + Succinyl-CoA in the cytosol. 3-oxoadipyl-CoA thiolase (EC 2.3.1.174), no gene assigned.

Aminosugars metabolism
- N-Acetyl-D-glucosamine 6-phosphate ⇌ N-Acetyl-D-glucosamine 1-phosphate in the cytosol. Phosphoacetylglucosamine mutase (EC 5.4.2.3), no gene assigned.

Fatty Acid Degradation
- Crotonoyl-CoA + H+ + Nicotinamide adenine dinucleotide - reduced → Butanoyl-CoA + Nicotinamide adenine dinucleotide in the cytosol. Acyl-CoA dehydrogenase (butanoyl-CoA) (EC 1.3.99.2), no gene assigned.
- ATP + Coenzyme A + Tetradecanoate (n-C14:0) → AMP + Diphosphate + Tetradecanoyl-CoA (n-C14:0CoA) in the cytosol. Fatty acid  CoA ligase  tetradecanoate, encoded by NZ_AAXG02000055_1_30.

Propanoate metabolism
- ATP + Coenzyme A + Propionate (n-C3:0) → AMP + Propanoyl-CoA + Diphosphate in the cytosol. Acetyl-CoA synthase (propionate) (EC 6.2.1.17), no gene assigned.
- Coenzyme A + Nicotinamide adenine dinucleotide + (S)-Methylmalonate semialdehyde → CO2 + Nicotinamide adenine dinucleotide - reduced + Propanoyl-CoA in the cytosol. (S)-Methylmalonate semialdehyde:NAD+ oxidoreductase (CoA-propanoylating) (EC 1.2.1.27), no gene assigned.

Pyruvate Met
- Acetyl phosphate + H2O → Acetate + H+ + Phosphate in the cytosol. Acylphosphatase (2) (EC 3.6.1.7), encoded by NZ_AAXG02000008_1_29.

Thiamine metabolism
- 5-amino-1-(5-phospho-D-ribosyl)imidazole + 2 H+ → 4-Amino-5-hydroxymethyl-2-methylpyrimidine + Glycolaldehyde + Phosphate in the cytosol. 4 amino 5 hydroxymethyl 2 methylpyrimidine synthetase, no gene assigned.
- H2O + Thiamin → 4-Amino-5-hydroxymethyl-2-methylpyrimidine + 4-Methyl-5-(2-hydroxyethyl)-thiazole + H+ in the cytosol. Thiaminase (EC 3.5.99.2), no gene assigned.

Coenzymes and prosthetic groups
- 5-amino-1-(5-phospho-D-ribosyl)imidazole + H2O → 4-Amino-5-hydroxymethyl-2-methylpyrimidine + Glycolaldehyde + 0.5 O2 + Phosphate in the cytosol. 4 amino 5 hydroxymethyl 2 methylpyrimidine synthetase, no gene assigned.

IMP Biosynthesis
- 5-amino-1-(5-phospho-D-ribosyl)imidazole + CO2 ⇌ 5-amino-1-(5-phospho-D-ribosyl)imidazole-4-carboxylate + H+ in the cytosol. Phosphoribosylaminoimidazole carboxylase (EC 4.1.1.21), encoded by NZ_AAXG02000045_1_9.

Stickland Reaction
- 2-Oxoglutarate + D-Alanine ⇌ D-Glutamate + Pyruvate in the cytosol. D-alanine transaminase (EC 2.6.1.21), no gene assigned.

Glycerolipid metabolism
- D-Glyceraldehyde + H+ + Nicotinamide adenine dinucleotide phosphate - reduced → Glycerol + Nicotinamide adenine dinucleotide phosphate in the cytosol. Alcohol dehydrogenase  glycerol  NADP (EC 1.1.1.72), encoded by NZ_AAXG02000006_1_16 or NZ_AAXG02000011_1_91.
- D-Glyceraldehyde + H2O + Nicotinamide adenine dinucleotide → (R)-Glycerate + 2 H+ + Nicotinamide adenine dinucleotide - reduced in the cytosol. D-Glyceraldehyde dehydrogenase (EC 1.2.1.3), encoded by NZ_AAXG02000005_1_35.

Tryptophan metabolism
- H2O + Nicotinamide adenine dinucleotide + Indole 3 acetaldehyde → 2 H+ + Nicotinamide adenine dinucleotide - reduced + Indole 3 acetate in the cytosol. Aldehyde dehydrogenase (indole-3-acetaldehyde, NAD) (EC 1.2.1.3), encoded by NZ_AAXG02000005_1_35.
- 2-Oxoglutarate + L-Tryptophan ⇌ L-Glutamate + Indolepyruvate in the cytosol. Tryptophan transaminase (EC 2.6.1.27), encoded by NZ_AAXG02000005_1_85 or NZ_AAXG02000016_1_32 or NZ_AAXG02000032_1_278.

Ubiquinone Biosynthesis
- 2-Demethylmenaquinone 8 + S-Adenosyl-L-methionine + H+ → S-Adenosyl-L-homocysteine + Menaquinol 8 in the cytosol. S-adenosylmethione:2-demthylmenaquinone methyltransferase (menaquinone 8), encoded by NZ_AAXG02000009_1_29.

beta-Alanine metabolism
- Beta-Alanine + Pyruvate ⇌ L-Alanine + Malonate semialdehyde in the cytosol. B alanine pyruvate aminotransferase (EC 2.6.1.18), no gene assigned.

Methionine Salvage
- H2O + 2,3-diketo-5-methylthio-1-phosphopentane → Phosphate + 1,2-Dihydroxy-5-(methylthio)pent-1-en-3-one in the cytosol. Enolase-phosphatase E1 (EC 3.1.3.77), no gene assigned.
- O2 + 1,2-Dihydroxy-5-(methylthio)pent-1-en-3-one → Formate + 2 H+ + 2-keto-4-methylthiobutyrate in the cytosol. 1;2-dihydroxy-3-keto-5-methylthiopentene dioxygenase (EC 1.13.11.54), no gene assigned.

Alternate Carbon and Nitrogen source, Amines and Polyamines Metabolism
- Betaine aldehyde + H2O + Nicotinamide adenine dinucleotide phosphate → Glycine betaine + 2 H+ + Nicotinamide adenine dinucleotide phosphate - reduced in the cytosol. Betaine-aldehyde dehydrogenase (EC 1.2.1.8), no gene assigned.
- H2O + Choline sulfate → Choline + H+ + Sulfate in the cytosol. CHOLINE-SULFATASE-RXN (EC 3.1.6.6), encoded by NZ_AAXG02000058_1_7.

Lipid & Cell Wall Metabolism
- H2O + 0.02 CDPdiacylglycerol (Saureus) → CMP + 2 H+ + 0.02 Phosphatidate (Saureus) in the cytosol. CDP-Diacylglycerol pyrophostatase (Saureus), no gene assigned.
- CTP + H+ + 0.02 Phosphatidate (Saureus) ⇌ Diphosphate + 0.02 CDPdiacylglycerol (Saureus) in the cytosol. CDP-Diacylglycerol synthetase (Saureus), encoded by NZ_AAXG02000042_1_56.

Cellulose Metabolism
- 2 H2O + Cellulose (n=6 repeating units) → 3 Cellobiose in the cytosol. Celluase, no gene assigned.
- Phosphate + Cellobiose ⇌ D-Glucose 1-phosphate + D-Glucose in the cytosol. Cellobiose phosphorylase (EC 2.4.1.20), no gene assigned.

Other Amino Acid Metabolism
- Choline + Nicotinamide adenine dinucleotide → Betaine aldehyde + H+ + Nicotinamide adenine dinucleotide - reduced in the cytosol. Choline dehydrogenase (EC 1.1.1.1), encoded by NZ_AAXG02000028_1_197.
- H+ + Ammonium hydroxide ⇌ H2O + Ammonium in the cytosol. NH4OH dissociation, no gene assigned.

Purine metabolism
- ATP + Deoxyadenosine → ADP + DAMP + H+ in the cytosol. Deoxyadenosine kinase (EC 2.7.1.76), no gene assigned.

Polyprenyl Metabolism
- Farnesyl diphosphate + 7 Isopentenyl diphosphate → 7 Diphosphate + All trans Decaprenyl diphosphate in the cytosol. Decaprenyl synthase (EC 2.5.1.91), encoded by NZ_AAXG02000042_1_57.
- Isopentenyl diphosphate + All trans Decaprenyl diphosphate → Diphosphate + Undecaprenyl diphosphate in the cytosol. Undecaprenyl-diphosphate synthase, encoded by NZ_AAXG02000042_1_57.

Valine, leucine and isoleucine degradation
- H2O + 2-Methylprop-2-enoyl-CoA → (S)-3-Hydroxyisobutyryl-CoA in the cytosol. 3-hydroxyacyl-CoA dehydratase (3-hydroxyisobutyryl-CoA) (mitochondria) (EC 4.2.1.17), no gene assigned.
- 3-Methyl-2-oxobutanoate + Coenzyme A + Nicotinamide adenine dinucleotide → CO2 + Nicotinamide adenine dinucleotide - reduced + Isobutyryl-CoA in the cytosol. 2-oxoisovalerate dehydrogenase (acylating; 3-methyl-2-oxobutanoate) (EC 1.2.1.25), no gene assigned.

Methane metabolism
- Formate + Nicotinamide adenine dinucleotide → CO2 + Nicotinamide adenine dinucleotide - reduced in the cytosol. Formate dehydrogenase (EC 1.2.1.2), encoded by NZ_AAXG02000010_1_173.

Membrane bioenergetics
- FMN + H+ + Nicotinamide adenine dinucleotide phosphate - reduced → Nicotinamide adenine dinucleotide phosphate + Flavin mononucleotide reduced in the cytosol. FMN reductase  NADPH dependent, no gene assigned.

Putative Transporters
- D-Glucarate [extracellular space] + H+ [extracellular space] ⇌ D-Glucarate [cytosol] + H+ [cytosol]. D-glucarate transport via proton symport, reversible, no gene assigned.
- 4-Aminobutanoate [cytosol] + L-Glutamate [extracellular space] ⇌ L-Glutamate [cytosol] + 4-Aminobutanoate [extracellular space]. 4-aminobutyrate/glutamate antiport, no gene assigned.

Glucan Metabolism
- 3 H2O + Beta-1,3/1,4-glucan (Barley, n=4, Glc beta1->3,4 Glc) → 4 D-Glucose in the cytosol. Glucan hydrolysis by beta-1,4- and beta-1,3 glucosidase, encoded by NZ_AAXG02000006_1_61 or NZ_AAXG02000010_1_189 or NZ_AAXG02000032_1_175.
- 5 H2O + Beta-1,3/1,4-glucan (Barley, n=6, Glc beta1->3,4 Glc) → 6 D-Glucose in the cytosol. Glucan hydrolysis by beta-1,4- and beta-1,3 glucosidase, encoded by NZ_AAXG02000006_1_61 or NZ_AAXG02000010_1_189 or NZ_AAXG02000032_1_175.

Glyoxylate Metabolism
- 2 Glyoxylate + H+ → 2-Hydroxy-3-oxopropanoate + CO2 in the cytosol. Glyoxalate carboligase (EC 4.1.1.47), encoded by NZ_AAXG02000001_1_111.
- ATP + (R)-Glycerate → 3-Phospho-D-glycerate + ADP + H+ in the cytosol. Glycerate kinase (EC 2.7.1.31), encoded by NZ_AAXG02000047_1_68.

Glutathione metabolism
- Reduced glutathione + H2O → Cys-Gly + L-Glutamate in the cytosol. Glutathione hydralase (periplasmic) (EC 3.4.19, 3.4.19.13), no gene assigned.

Hydrogen production
- H2 + Nicotinamide adenine dinucleotide phosphate → H+ + Nicotinamide adenine dinucleotide phosphate - reduced in the cytosol. Bidirectional [NiFe] Hydrogenase (EC 1.12.1.5), encoded by NZ_AAXG02000019_1_15.

Nitrite metabolism
- 2 H+ + Nicotinamide adenine dinucleotide - reduced + Hydroxylamine → H2O + Nicotinamide adenine dinucleotide + Ammonium in the cytosol. Hydroxylamine reductase (EC 1.7.99.1), encoded by NZ_AAXG02000047_1_84.
- Nitrate + Reduced thioredoxin → H2O + Nitrite + Oxidized thioredoxin in the cytosol. NTRARz, encoded by NZ_AAXG02000009_1_12.

Terpenoid backbone biosynthesis
- Hydroxymethylglutaryl CoA C27H39N7O20P3S → Acetoacetate + Acetyl-CoA in the cytosol. Hydroxymethylglutaryl-CoA lyase (EC 4.1.3.4), no gene assigned.

Citrate cycle (TCA cycle)
- Isocitrate + Nicotinamide adenine dinucleotide ⇌ 2-Oxoglutarate + CO2 + Nicotinamide adenine dinucleotide - reduced in the cytosol. Isocitrate dehydrogenase (NAD) (EC 1.1.1.41), no gene assigned.

Lipids
- Acetyl-CoA + 17 H+ + 6 Malonyl-CoA + 12 Nicotinamide adenine dinucleotide phosphate - reduced → 6 CO2 + 7 Coenzyme A + 5 H2O + 12 Nicotinamide adenine dinucleotide phosphate + Tetradecanoate (n-C14:0) in the cytosol. B-ketoacyl synthetase (n-C14:0) (EC 2.3.1.41), encoded by (NZ_AAXG02000047_1_105 and NZ_AAXG02000047_1_106 and NZ_AAXG02000047_1_107 and NZ_AAXG02000047_1_108) or (NZ_AAXG02000047_1_106 and NZ_AAXG02000047_1_107 and NZ_AAXG02000047_1_108 and NZ_AAXG02000047_1_110).

Fatty acid elongation
- Acetyl-CoA + 20 H+ + 7 Malonyl-CoA + 14 Nicotinamide adenine dinucleotide phosphate - reduced → 7 CO2 + 8 Coenzyme A + 6 H2O + Hexadecanoate (n-C16:0) + 14 Nicotinamide adenine dinucleotide phosphate in the cytosol. B-ketoacyl synthetase (palmitate, n-C16:0) (EC 2.3.1.85), encoded by (NZ_AAXG02000047_1_106 and NZ_AAXG02000047_1_107 and NZ_AAXG02000047_1_108) or (NZ_AAXG02000047_1_105 and NZ_AAXG02000047_1_106 and NZ_AAXG02000047_1_107 and NZ_AAXG02000047_1_108).

Laminarine Metabolism
- H2O + Laminaribiose → 2 D-Glucose in the cytosol. Laminaribiase, encoded by NZ_AAXG02000006_1_61 or NZ_AAXG02000010_1_189.
- 14 H2O + Laminarin (n=30 repeat units, beta -1,3 glc) → 15 Laminaribiose in the extracellular space. Laminarinase (extracellular), encoded by NZ_AAXG02000032_1_175.

Photosynthesis
- H+ + Nicotinamide adenine dinucleotide phosphate - reduced + 0.5 O2 → H2O + Nicotinamide adenine dinucleotide phosphate in the cytosol. Mehler reaction (EC 1.6.3.2), encoded by NZ_AAXG02000047_1_51 or NZ_AAXG02000056_1_3.

Inositol phosphate metabolism
- D-Glucose 6-phosphate → 1D-myo-Inositol 1-phosphate in the cytosol. Myo Inositol 1 phosphate synthase (EC 5.5.1.4), no gene assigned.

Inositol Metabolism
- Coenzyme A + Malonate semialdehyde + Nicotinamide adenine dinucleotide → Acetyl-CoA + CO2 + Nicotinamide adenine dinucleotide - reduced in the cytosol. Methylmalonate-semialdehyde dehydrogenase (malonic semialdehyde) (EC 1.2.1.27), no gene assigned.

Nicotinate and nicotinamide metabolism
- H+ + Nicotinate + 5-Phospho-alpha-D-ribose 1-diphosphate → Nicotinate D-ribonucleotide + Diphosphate in the cytosol. NAPRTase (EC 2.4.2.11), encoded by NZ_AAXG02000015_1_7.

Biomass and maintenance functions
- ATP + H2O → ADP + H+ + Phosphate in the cytosol. Nucleoside-triphosphatase (ATP) (EC 3.6.4.9), encoded by NZ_AAXG02000010_1_194 or NZ_AAXG02000012_1_85 or NZ_AAXG02000029_1_14.
- ATP + H2O → ADP + H+ + Phosphate in the cytosol. ATP maintenance requirement (EC 3.6.1.15, 3.6.1.3, 3.6.1.5), spontaneous (no gene).

Nitrate Reduction Pathway
- 5 H+ + Nitrite + 2 Ferredoxin (reduced form 4:2) → H2O + 2 Ferredoxin (oxidized form 4:2) + Hydroxylamine in the cytosol. Nitrite Reductase (hydroxylamine forming), no gene assigned.

ORN transport
- ATP [cytosol] + H2O [cytosol] + Ornithine [extracellular space] → ADP [cytosol] + H+ [cytosol] + Ornithine [cytosol] + Phosphate [cytosol]. Ornithine transport via ABC system (EC 3.6.3.21), encoded by NZ_AAXG02000010_1_1 or NZ_AAXG02000041_1_8.

TCA cycle
- ATP + Bicarbonate + Pyruvate → ADP + H+ + Oxaloacetate + Phosphate in the cytosol. Pyruvate carboxylase (EC 6.4.1.1), encoded by NZ_AAXG02000005_1_42 or NZ_AAXG02000047_1_113.

Phenylalanine metabolism
- H+ + L-Phenylalanine → CO2 + Phenethylamine in the cytosol. L-Phenylalanine carboxy-lyase (EC 4.1.1.53), no gene assigned.
- H2O + O2 + Phenethylamine → Hydrogen peroxide + Ammonium + Phenylacetaldehyde in the cytosol. Phenethylamine oxidase (EC 1.4.3.6), no gene assigned.

Respiration
- ATP + Diphosphate → ADP + Inorganic triphosphate in the cytosol. Polyphosphate kinase, encoded by NZ_AAXG02000028_1_80.

Calvin cycle/Pentose phosphate pathway
- ATP + D-Ribulose 5-phosphate → ADP + H+ + D-Ribulose 1,5-bisphosphate in the cytosol. Phosphoribulokinase (EC 2.7.1.19), no gene assigned.

Vitamin B6 metabolism
- O2 + Pyridoxine → Hydrogen peroxide + Pyridoxal in the cytosol. Pyridoxine oxidase (EC 1.4.3.5), encoded by NZ_AAXG02000045_1_47.

Raffinose Metabolism
- H2O + Raffinose → D-Fructose + Melibiose in the cytosol. Raffinose hydrolyzing enzyme (EC 3.2.1.26), encoded by NZ_AAXG02000007_1_160.

Alternate Carbon source
- H2O + Raffinose → D-Fructose + Melibiose in the periplasm. Raffinose hydrolase (EC 3.2.1.26), encoded by NZ_AAXG02000007_1_160.

Carbon fixation
- O2 + D-Ribulose 1,5-bisphosphate → 2-Phosphoglycolate + 3-Phospho-D-glycerate + 2 H+ in the cytosol. Ribulose-bisphosphate carboxylase (EC 4.1.1.39), no gene assigned.

PEP-dependent transporter
- Phosphoenolpyruvate [cytosol] + D-Sorbitol [extracellular space] → Pyruvate [cytosol] + D-Sorbitol 6-phosphate [cytosol]. D-sorbitol transport via PEP:Pyr PTS, encoded by NZ_AAXG02000010_1_130 and NZ_AAXG02000032_1_243.

Secondary transporters
- H+ [extracellular space] + D-Sorbitol [extracellular space] → H+ [cytosol] + D-Sorbitol [cytosol]. D sorbitol transport in via proton symport, encoded by NZ_AAXG02000053_1_73.

Cofactor Metabolism
- Fe2+ + Sirohydrochlorin 2 → 2 H+ + Siroheme in the cytosol. SHCHF2, encoded by NZ_AAXG02000007_1_145.

Glycogen and sucrose metabolism
- D-Fructose 6-phosphate + UDPglucose → H+ + Sucrose 6-phosphate + UDP in the cytosol. Sucrose phosphate synthase (EC 2.4.1.14), no gene assigned.

Alanine, aspartate and glutamate metabolism
- Pyruvate + L-Serine ⇌ L-Alanine + Hydroxypyruvate in the cytosol. Serine-pyruvate aminotransferase (EC 2.6.1.51), no gene assigned.

Glyoxylate and dicarboxylate metabolism
- Glyoxylate + L-Serine ⇌ Glycine + Hydroxypyruvate in the cytosol. Serine-glyoxilate aminotransferase (EC 2.6.1.45), no gene assigned.

SUCC transport
- ATP [cytosol] + H2O [cytosol] + Succinate [extracellular space] → ADP [cytosol] + H+ [cytosol] + Phosphate [cytosol] + Succinate [cytosol]. Succinate transport via ABC system, encoded by NZ_AAXG02000034_1_60.

Lipopolysaccharide biosynthesis
- DTDP-L-rhamnose + Nicotinamide adenine dinucleotide phosphate ⇌ DTDP-4-dehydro-6-deoxy-L-mannose + H+ + Nicotinamide adenine dinucleotide phosphate - reduced in the cytosol. DTDP-4-dehydrorhamnose reductase (EC 1.1.1.133), no gene assigned.

Cofactor and Prosthetic Group Metabolism
- Hydrogen peroxide + Reduced thioredoxin → 2 H2O + Oxidized thioredoxin in the cytosol. Hydrogen peroxide reductase (thioredoxin) (EC 1.11.1.16), encoded by NZ_AAXG02000009_1_12 or NZ_AAXG02000064_1_3 or (NZ_AAXG02000055_1_35 and NZ_AAXG02000064_1_3).

Nucleotide interconversion
- DUMP + Reduced FMN + 5,10-Methylenetetrahydrofolate → DTMP + FMN + 5,6,7,8-Tetrahydrofolate in the cytosol. TMDSf (EC 2.1.1.45), no gene assigned.

Aminosugar metabolism
- H2O + UDP-N-acetyl-D-glucosamine → N-Acetyl-D-mannosamine + H+ + UDP in the cytosol. UDP-N-acetyl-D-glucosamine 2-epimerase (Hydrolysis) (EC 5.1.3.7), encoded by NZ_AAXG02000042_1_34.

UREA CYCLE
- 2 H+ + H2O + Urea → CO2 + 2 Ammonium in the cytosol. Urease (EC 3.5.1.5), no gene assigned.

Aromatic Compounds Degradation, Toluene Pathway
- H+ + Nicotinamide adenine dinucleotide - reduced + O2 + Toluene → H2O + Nicotinamide adenine dinucleotide + Benzyl alcohol in the cytosol. Toluene monooxygenase  pWW0 (EC 1.14.13, 1.14.13.), no gene assigned.